AGORA2 Lachnospira nov ERR1204071: Phenylalanine metabolism
Organism: Lachnospira nov ERR1204071
11 reactions and 12 genes.
Reactions are grouped by the subsystem they have in other AGORA2 strains.

- D-Erythrose 4-phosphate + H2O + Phosphoenolpyruvate => 2-Dehydro-3-deoxy-D-arabino-heptonate 7-phosphate + phosphate in the cytoplasm. 3-deoxy-D-arabino-heptulosonate 7-phosphate synthetase (EC 4.1.2.15), encoded by ERR1204071.contigs.RAST.CDS.1064 and unknown genes. MetaNetX MNXR1486.
- 2-Dehydro-3-deoxy-D-arabino-heptonate 7-phosphate => 3-Dehydroquinate + phosphate in the cytoplasm. 3-dehydroquinate synthase (EC 4.2.3.4), encoded by ERR1204071.contigs.RAST.CDS.1138. MetaNetX MNXR1594.
- 3-Dehydroquinate => 3-Dehydroshikimate + H2O in the cytoplasm. 3-dehydroquinate dehydratase, irreversible (EC 4.2.1.10), encoded by ERR1204071.contigs.RAST.CDS.1727. MetaNetX MNXR55233.
- 3-Dehydroshikimate + H+ + NADPH <=> NADP+ + Shikimate in the cytoplasm. shikimate dehydrogenase (EC 1.1.1.25), encoded by ERR1204071.contigs.RAST.CDS.1729. MetaNetX MNXR55917.
- ATP + Shikimate => ADP + H+ + Shikimate 5-phosphate in the cytoplasm. shikimate kinase (EC 2.7.1.71), encoded by ERR1204071.contigs.RAST.CDS.798 or ERR1204071.contigs.RAST.CDS.1728. MetaNetX MNXR4842.
- Phosphoenolpyruvate + Shikimate 5-phosphate <=> 5-O-(1-Carboxyvinyl)-3-phosphoshikimate + phosphate in the cytoplasm. 3-phosphoshikimate 1-carboxyvinyltransferase (EC 2.5.1.19), encoded by ERR1204071.contigs.RAST.CDS.229. MetaNetX MNXR4464.
- 5-O-(1-Carboxyvinyl)-3-phosphoshikimate => chorismate + phosphate in the cytoplasm. chorismate synthase (EC 4.2.3.5), encoded by ERR1204071.contigs.RAST.CDS.1622. MetaNetX MNXR1160.
- 4-Hydroxy-2-oxopentanoate => Acetaldehyde + Pyruvate in the cytoplasm. 4-hydroxy-2-oxopentanoate aldolase (EC 4.1.3.39), encoded by ERR1204071.contigs.RAST.CDS.2538. MetaNetX MNXR2997.
- L-Arogenate + Oxaloacetate <=> L-aspartate + Prephenate in the cytoplasm. L-arogenate:2-oxoglutarate aminotransferase (EC 2.6.1.57), encoded by ERR1204071.contigs.RAST.CDS.531. MetaNetX MNXR8691.
- H+ + Prephenate => CO2 + H2O + keto-phenylpyruvate in the cytoplasm. prephenate dehydratase (EC 4.2.1.51), encoded by ERR1204071.contigs.RAST.CDS.2087. MetaNetX MNXR4404.
- 2-Oxoglutarate + L-phenylalanine <=> L-glutamate + keto-phenylpyruvate in the cytoplasm. Phenylalanine Transaminase (EC 2.6.1.1, 2.6.1.42, 2.6.1.5, 2.6.1.57, 2.6.1.58, 2.6.1.9), encoded by ERR1204071.contigs.RAST.CDS.531 or (unknown gene and ERR1204071.contigs.RAST.CDS.530). Rhea 25155; KEGG R00694; MetaNetX MNXR102631.

Genes: ERR1204071.contigs.RAST.CDS.1622, ERR1204071.contigs.RAST.CDS.1064, ERR1204071.contigs.RAST.CDS.1138, ERR1204071.contigs.RAST.CDS.1727, ERR1204071.contigs.RAST.CDS.2538, ERR1204071.contigs.RAST.CDS.531, ERR1204071.contigs.RAST.CDS.530, ERR1204071.contigs.RAST.CDS.2087, ERR1204071.contigs.RAST.CDS.229, ERR1204071.contigs.RAST.CDS.1729, ERR1204071.contigs.RAST.CDS.798, ERR1204071.contigs.RAST.CDS.1728